Exchange/demand reaction in Escherichia coli KTE74
Subsystem of AGORA2 Escherichia coli KTE74, a genome-scale metabolic model of Escherichia coli KTE74, version 2.01. It holds 578 reactions and 111 genes.

1. Demand for ATP, Cytosolic (DM_atp_c_)
   ATP + H2O -> ADP + H+ + phosphate  (cytosol)

2. DNA replication (dreplication)
   -> DNA replication  (cytosol)
   Genes: A1UK_RS07180 and (WP_001571943.1 or A1UK_RS21455 or A1UK_RS06935) and A1UK_RS04155 and unknown gene and A1UK_RS19610 and A1UK_RS01725 and A1UK_RS02385 and A1UK_RS22005 and A1UK_RS10525 and unknown gene and (A1UK_RS04145 or WP_000072062.1) and unknown gene and A1UK_RS17195 and unknown gene and (WP_001281251.1 or A1UK_RS11385) and A1UK_RS03040 and A1UK_RS04160 and unknown genes and (WP_001295576.1 or A1UK_RS16115) and A1UK_RS07100 and A1UK_RS20625

3. Protein biosynthesis (pbiosynthesis)
   -> Protein biosynthesis  (cytosol)
   Genes: A1UK_RS05755 and A1UK_RS05635 and A1UK_RS05780 and A1UK_RS22080 and A1UK_RS05750 and unknown gene and A1UK_RS05790 and A1UK_RS05690 and A1UK_RS14005 and A1UK_RS05785 and (A1UK_RS01350 or A1UK_RS08255) and A1UK_RS05710 and A1UK_RS00755 and A1UK_RS04430 and A1UK_RS05745 and A1UK_RS14000 and A1UK_RS05685 and A1UK_RS05675 and A1UK_RS04165 and A1UK_RS20330 and A1UK_RS17945 and A1UK_RS19600 and A1UK_RS14015 and (A1UK_RS21300 or A1UK_RS02380) and A1UK_RS13275 and A1UK_RS05630 and unknown gene and A1UK_RS09160 and A1UK_RS04425 and unknown gene and A1UK_RS22805 and A1UK_RS05800 and A1UK_RS14415 and A1UK_RS06150 and unknown gene and A1UK_RS02120 and A1UK_RS00740 and A1UK_RS08805 and A1UK_RS10020 and (WP_000004454.1 or A1UK_RS05835) and A1UK_RS02130 and A1UK_RS12080 and A1UK_RS00455 and A1UK_RS11970 and A1UK_RS13220 and A1UK_RS03720 and A1UK_RS05715 and A1UK_RS00745 and A1UK_RS06450 and A1UK_RS21985 and A1UK_RS17245 and A1UK_RS05665 and A1UK_RS02125 and A1UK_RS08820 and A1UK_RS05760 and A1UK_RS05735 and A1UK_RS05765 and A1UK_RS14020 and A1UK_RS05705 and A1UK_RS22795 and A1UK_RS05445 and A1UK_RS05740 and A1UK_RS03715 and A1UK_RS06345 and A1UK_RS05695 and A1UK_RS05680 and (A1UK_RS21305 or A1UK_RS05775) and A1UK_RS05670 and A1UK_RS14010 and A1UK_RS06155 and A1UK_RS06940 and A1UK_RS05720 and A1UK_RS06350 and A1UK_RS10580 and A1UK_RS05700 and A1UK_RS05725 and A1UK_RS05730

4. RNA transcription (rtranscription)
   -> RNA transcription  (cytosol)
   Genes: A1UK_RS09750 and unknown genes and A1UK_RS02110 and (WP_001031055.1 or A1UK_RS06430) and (A1UK_RS04170 or WP_000239730.1) and A1UK_RS08810 and A1UK_RS10895 and A1UK_RS05795 and A1UK_RS06985 and (A1UK_RS06930 or WP_000437371.1) and A1UK_RS02115

Boundary reactions, cytosol, leaves the system: 4-Hydroxy-benzyl alcohol; 5-deoxyribose; 5-Methylthio-D-ribose; S-Adenosyl-4-methylthio-2-oxobutanoate; glycolaldehyde; Hydroquinone; Sodium; Biotin; 5-Deoxyadenosine; glycine betaine; KDO(2)-lipid IV(A) with laurate; [ThiS protein].

Boundary reactions, cytosol, both ways: 4,5-dihydroxy-2,3-pentanedione; Produced biomass; 5,6-Dimethylbenzimidazole; Sulfur; Thiocarboxy-[ThiS protein].

Boundary reactions, extracellular space, both ways: 1,5-Diaminopentane; 1-hydroxy S-ibuprofen; 1-hydroxy S-ibuprofen-glucuronide; 1-OH-midazolam-glucuronide; 1-OH-midazolam; 2-Dehydro-3-deoxy-D-gluconate; 2-Demethylmenaquinone 8; 2-hydroxy-atorvastatin-acid / ortho-hydroxy-atorvastatin acid; 2-hydroxy-atorvastatin-acyl-glucuronide; 2-hydroxy-atorvastatin-lactone / ortho-hydroxy-atorvastatin lactone; 2-hydroxy-atorvastatin-lactone-glucuronide; 2-hydroxy-S-ibuprofen; 2-hydroxy S-ibuprofen-glucuronide; 2-Hydroxyphenylacetate; 2-Oxobutanoate; 2-Hydroxycarbamazepine; 2-Hydroxy Carbamazepine Glucuronide; 2-Hydroxymetronidazole; 2-Hydroxymetronidazole Glucuronide; 3-hydroxy S-ibuprofen; 3-hydroxy S-ibuprofen-glucuronide; 3-methoxy-acetaminophen; 3-Hydroxycarbamazepine; 3-Hydroxy Carbamazepine Glucuronide; 3-Hydroxydesloratadine; 3-Hydroxydesloratadine Glucuronide; 3-Hydroxy N-Desethylamiodarone (3-Hydroxy_MDEA) (M8); 3-Hydroxy N-Desethylamiodarone Glucuronide (3-Hydroxy_MDEA_Glc) (M15); 3-Hydroxymorphinan; 3-Hydroxymorphinan O-Glucuronide; 4-Aminobutanoate; 4-Aminobenzoate; 4-Dehydroxytempol; 4-Dehydroxytempol 1-O-Glucuronide; 4-OH-midazolam-glucuronide; 4-Hydroxydiclofenac; 4-Hydroxydiclofenac Glucuronide; 4-Hydroxybenzyl Ketoprofen; 4-Hydroxybenzyl Ketoprofen Glucuronide; 4-Hydroxy Levamisole (M1); 4-Hydroxy Levamisole Glucuronide; 4-Hydroxymethamphetamine; 4-Hydroxymethamphetamine Glucuronide; 4-Hydroxypropanolol; 4-Hydroxypropranolol Glucuronide; 4-Hydroxytriazolam; 4-Hydroxy Triazolam Glucuronide; 4-Hydroxyvoriconazole; 4-Hydroxyvoriconazole Glucuronide; 4-OH-midazolam; 5-Aminosalicylic Acid (Mesalamine); 5-Fluorouracil; 5-Methyltetrahydrofolate; 5-Hydroxy-Sulfapyridine; 5-Hydroxy-Sulfapyridine-O-Glucuronide; 5-hydroxy-fluvastatin; 5-hydroxy-fluvastatin-glucuronide; 6-beta-OH-gliclazide; 6-beta-OH-gliclazide-glucuronide; 6-hydroxy-fluvastatin; 6-hydroxy-fluvastatin-glucuronide; 7-Aminoclonazepam; 7-beta-OH-gliclazide; 7-beta-OH-gliclazide-glucuronide; 7-Dehydrochenodeoxycholate; 3alpha,12alpha-Dihydroxy-7-oxo-5beta-cholanate; 7-hydroxy-Efavirenz; 7-hydroxy-Efavirenz Glucuronide; 8,14-Dihydroxyefavirenz; 8,14-Dihydroxyefavirenz Glucuronide; 8-hydroxy-Efavirenz; 8-hydroxy-Efavirenz Glucuronide; chenodeoxycholate; L-cysteate(1-); N-Hydroxylated Phenacetin; N-Hydroxylated Phenacetin Glucuronide; R-6-Hydroxywarfarin; R-6-Hydroxywarfarin Glucuronate; R-7-Hydroxywarfarin; R-7-Hydroxy Warfarin Glucuronate; R-8-Hydroxywarfarin; R-8-Hydroxywarfarin Glucuronate; S-4-Hydroxywarfarin; S-4-Hydroxywarfarin Glucuronate; S-6-Hydroxywarfarin; S-6-Hydroxywarfarin Glucuronate; Acetate; N-Acetyl-5-Aminosalicylic Acid; Acetyl 4-Aminobenzoylglycine; Acetyl 4-Aminobenzoylglycine Glucuronide; Acetoacetate; Acetaldehyde; N-acetyl-D-glucosamine; N-Acetylisoniazid; acetaminophen/ paracetamol; Acetaminophen Glucuronide; Acetaminophen glucuronide; Adenosine; Adenosylcobalamin; 2-Oxoglutarate; D-alanine; L-alanine; L-alanyl-L-aspartate; L-alanyl-L-glutamine; L-alanyl-L-glutamate; L-alanylglycine; L-alanyl-L-histidine; L-alanyl-L-leucine; L-alanyl-L-threonine; Allantoin; 4-Hydroxyalprazolam; 4-Hydroxyalprazolam Glucuronide; Alpha-Hydroxyalprazolam; Alpha-Hydroxyalprazolam Glucuronide; Desmethylalfentanil (AM14); Desmethylalfentanil Glucuronide (AM14 Glucuronide); AM1c (cyclosporine); AM1c-glucuronide (cyclosporine); N-(4-Hydroxyphenyl)Propanamide (AM5); N-(4-Hydroxyphenyl)Propanamide Glucuronide (AM5 Glucuronide); Desmethylnoralfentanil (AM6); Desmethylnoralfentanil Glucuronide (AM6 Glucuronide); Amiodarone; Carboxylamiodarone (M12); Carboxylamiodarone Glucuronide (M19); Amiodarone Glucuronide (M16); 4-Aminobenzoylglycine; 4-Aminobenzoylglycine Glucuronide; Oxidation Product Of M3 M6; Amantadine M6 Glucuronide; 7-Amino Nitrozepam; L-arabinose; Arbutin; L-arginine; L-asparagine; arsenite; arsenate; L-aspartate; atorvastatin-acid; atorvastatin-acyl-glucuronide / G2; atorvastatin-ether-glucuronide -G1; atorvastatin-lactone; atorvastatin-lactone-ether-glucuronide / G3; (Bis-(P-Hydroxyphenyl)-Pyridyl-2-Methane; Bis-(P-Hydroxy-Phenyl)-Pyridyl-2-Methane Glucuronide; BILR 355; BILR M10; BILR M12; BILR M14; BILR M15.

Boundary reactions, extracellular space, both ways: BILR M16; BILR M7; Bosentan; Bosentan Glucuronide; Biotin; Butyrate; butanesulfonate; benzoate; Benzoic Acid Glucuronide; Benzamide; calcium(2+); S-carboxy ibuprofen; S-carboxy ibuprofen glucuronide; Cob(I)alamin; Cob(II)alamin; Carbamazepine; Carbamazepine Glucuronide; Cadmium; CD6168; CD6168 Glucuronide; cellobiose; L-cysteinylglycine; Chloramphenicol; Chloramphenicol 3-Glucuronide; Choline; Cholate; Citrate; Chloride; Celecoxib; Carboxycelecoxib; Carboxycelecoxib Glucuronide; Celecoxib Glucuronide; Clopidogrel Carboxylic Acid; Clopidogrel Acyl-Beta-D-Glucuronide; Carbon dioxide; Co2+; L-Carnitine; cerivastatin-M1; cerivastatin-M23; cytosine; crotonobetaine; Cu2+; cerivastatin-M1-glucuronide; cerivastatin-M23-glucuronide; Cytidine; Clonazepam; Deaminated Amiodarone (M5); Deaminated Amiodarone Glucuronide (M14); 2-deoxyadenosine; Diclofenac; Diclofenac Acyl Glucuronide; deoxycholic acid; Deoxycytidine; Di-N-Desethylamiodarone (DDEA); Di-N-Desethylamiodarone Glucuronide Conjugate (DDEA_Glc); Desmethylastemizole; Desmethylastemozole Glucuronide; Gemcitabine; 2,2-Difluorodeoxyuridine; glycochenodeoxycholate; Deoxyguanosine; 5,6-Dihydro-5-fluorouracil; 2,3-dihydroxicinnamic acid; 3-(2,3-Dihydroxyphenyl)propanoate; Digoxin; Digoxin 16-Glucuronide; Deoxyinosine; Deleobuvir; Deleobuvir Glucuronide; Dimethylamine; Dimethyl sulfide; Dimethyl sulfoxide; 5-O-Desmethyl Donepezil; 6-O-Desmethyldonepezil; Donepezil Metabolite M11; Donepezil Metabolite M12; Donepezil Metabolite M13; Donepezil Metabolite M14; Donepezil Metabolite M9; Etravarine Dihydroxylated (M4, M5, M6); Etravarine Dihydroxylated Glucuronide; Dihydroxyvoriconazole; Dihydroxyvoriconazole Glucuronide; 2-deoxy-D-ribose; Deoxyuridine; Dextrorphan; Dextrorphan O-Glucuronide; Efavirenz; Efavirenz Glucuronide; Eltrombopag; Eltrombopag Glucuronide (M2); Eltrombopag M3 (Glucuronide Conjugate); Eltrombopag M4 (Glucuronide Conjugate); Estradiol c; 17beta-estradiol 3-glucosiduronic acid; Estriol c; 16-Glucuronide-estriol; Estrone cytosol; estrone 3-glucosiduronic acid; ethanesulfonate; Ethanol; Ezetimibe; Ezetimibe Glucuronide; formaldehyde; Fe2+; Fe3+; Ferrichrome; Folate; Formate; D-Fructose; D-Fructuronate; L-Fucose 1-phosphate; Fumarate; fluvastatin; fluvstatin-glucuronide; des-isopropyl-dihydro-fluvastatin-tetranor; des-isopropyl-dihydro-fluvastatin-tetranor-glucuronide; D-Glucose 6-phosphate; D-Galactose; D-Galactarate; D-Galactonate; galactitol; D-Galacturonate; D-Glucosamine; gamma-butyrobetaine; glycocholate; glucuronide-conjugate of 3-methoxy-acetaminophen; D-glucose; D-gluconate; D-glucarate(2-); D-glucuronate; L-glutamine; Galantamine; Galantamine Glucuronide; L-glutamate; Glycine; Glycyl-L-asparagine; Glycyl-L-aspartate; glycine betaine; Glycerol; Glycerol 3-phosphate; glycolate; Gly-Cys; Glycyl-L-glutamine; Glycyl-L-glutamate; Glycylleucine; Glycyl-L-methionine; Glycylphenylalanine; Glycylproline; Glycyl-L-tyrosine.

Boundary reactions, extracellular space, both ways: Gemfibrozil; Gemfibrozil 1-O-Beta-Glucuronide; Gemfibrozil M1 (4-Ring Hydroxylated Metabolite); Gemfibrozil M2 (Benzyl Alcohol Metabolite); Gemfibrozil M3 (Benzoic Acid Metabolite); M3 Glucuronide; M2 Glucuronide; M1 Glucuronide; Guanosine; glucuronide-thiomethyl-acetaminophen conjugate; proton; Hydrogen; Water; Hexadecanoate (n-C16:0); hexanesulfonate; Hg2+; L-histidine; Hesperetin; Hesperetin 3,7-Diglucuronide; Hesperetin 3-O-Glucuronide (Aglycone Of Hesperidin); Hesperetin 3-O-Sulfate; Hesperetin 3-O-Glucuronide 7-Sulfate; Hesperetin 7-O-Glucuronide (Aglycone Of Hesperidin); Hesperetin 7-O-Sulfate; Hesperetin 7-O-Glucuronide 3-Sulfate; Hypoxanthine; ibuprofen-S; ibuprofen acyl glucuronide; L-Idonate; L-isoleucine; Indomethacin; Indomethacin Glucuronide; indole-3-acetate; Indole; Inosine; Indinavir; Indanyl Glucuronide M1; Isethionic acid; Isoniazid; Isosorbide 5-Mononitrate; Isosorbide 5-Mononitrate 2-Beta-D-Glucuronide; potassium; Ketoprofen (2-(3-Benzoylphenyl)Propionic Acid); Ketoprofen Glucuronide; D-lactate; L-lactate; Lactulose; Lactose; L-leucine; Losartan-E3174/ losartan-M6; Losartan; Losartan-N1-glucuronide; Losartan-M4 (glucuronide derivative); Losartan-N2-glucuronide / Losartan-M7; L-lysine; L-malate; Maltose; Maltohexaose; maltotriose; D-Mannose; D-Mannose 6-phosphate; mannotriose (beta-1,4); Midazolam; Midazolam Glucuronide; Midazolam-Glucuronide; methanol; D-Methionine; L-methionine; L-methionyl-L-alanine; L-methionine-R-sulfoxide; L-Methionine Sulfoxide; magnesium; Misonidazole; Misonidazole Glucuronide; Mn2+; D-Mannitol; 3-(n-Morpholino)Propanesulfonic Acid; Menaquinone 7; Menaquinone 8; Morphine; Morphine 3-Glucuronide; Morphine 6-Glucuronide; methanesulfonate; Metronidazole; Metronidazole Beta-D-Glucuronide; Sodium; Nicotinate; Nicotinamide; Nitrosochloramphenicol; Ammonium; NMN; Nitrite; Nitrate; Nisoldipine (M5); Nisoldipine (M5) Glucuronide; Norverapamil; Norverapamil Glucuronide; Nitrazepam, Benzalin, Neozepam; O2; octadecanoate (n-C18:0); O-Desmethylepigalantamine; O-Desmethylepigalantamine Glucuronide; O-Desmethylgalantamine; O-Desmethylgalantamine Glucuronide; Etravarine Monohydroxylated (M1, M2, M3); Etravarine Monohydroxylated Glucuronide (M7); P-Hydroxyphenobarbital; Phenobarbital O-Glucuronide; Ornithine; oxalate(2-); phenylacetate; Lead; p-Cresol; L-phenylalanine; Protoheme; p-hydroxyphenylpropionic acid; 3-(3-Hydroxyphenyl)Propionate Glucuronide; Phenacetin Glucuronide; hydrogenphosphate; Pimelate; (R)-Pantothenate; Propionate; Diphosphate; Phenylpropanoate; L-proline; Probenecid; Probenecid Acyl Beta-D-Glucuronide; Prontosil; Prontosil Glucuronide; Propranolol; Propranolol Glucuronide; Paroxetine Mi; Paroxetine Mii; Paroxetine Mii Glucuronide; Paroxetine Mi Glucuronide; Putrescine; pitavastatin; pitavastatin-glucuronide; pravastatin; pravastatin glucuronide; Pyridoxamine; Pyridoxal; Pyridoxine; R406; Lactam N-Glucuronide Of R406; R529; Glucuronide R529; R788 (Fostamatinib); Regorafenib; regorafenib-N-ß-glucuronide.

Boundary reactions, extracellular space, both ways: Repaglinide; Repaglinide Acyl-Beta-D-Glucuronide; D-ribose; Riboflavin; L-Rhamnose; SKF 104557 (N-Despropyl Ropinirole); SKF 104557 Carbamyl Glucuronide; SKF 96990; SKF 96990 Glucuronide; Hydroxy Ropinirole; SKF 89124 Glucuronide; rosuvastatin; rosuvastatin-glucuronide; Salicin; Sb-611855 (Intermediate Of M3); Sb_Y (Intermediate Of M4); D-glucitol; SCH 488128; SCH 57871; SCH 57871 Glucuronide; selenate; selenite; D-serine; L-serine; Nw 1689 (N-Dealkylated Safinamide); Nw 1689 Acyl Glucuronide; Sulfathiazole; Sulfathiazole Glucuronide; Siroheme; simvastatin-acyl-glucuronide; 2-Sulfamoylacetylphenol; 2-Sulfamoylacetylphenol Glucuronide; simvastatin dihydroxy acid form; SN-38; SN38 glucuronide; sulfate; Spermidine; Sulfinpyrazone; Sulfinpyrazone Glucuronide; Sulfinpyrazone Sulfone; Sulfinpyrazone Sulfone Glucuronide; Sitagliptin; Sitagliptin M3 (Ether Glucuronide Conjugate Of A Hydroxylated Derivative); Sitagliptin M4 (N-Carbomyl Glucuronide Conjugate); Stachyose; Succinate; Sucrose; sulfoacetate; D-Tagaturonate; N-(2-Methyl-3-Chlorophenyl)-Anthranilic Acid; Taurine; taurocholate; taurochenodeoxycholate; Taurodeoxycholic acid; Troglitazone; Troglitazone Glucuronide; 5,6,7,8-Tetrahydrofolate; Thiamin; L-threonine; thiomethyl-sulphoxide-conjugate-acetaminophen; Thymidine; Tolfenamic Acid; Tolfenamic Acid 1A; Tolfenamic Acid 1B; Tolfenamic Acid 1X; Tolfenamic Acid 2; Tolfenamic Acid 2A; Tolfenamic Acid 3; Tolfenamic Acid 4; N-(2-Hydroxymethyl-3-Chlorophenyl)-Anthranilic Acid; N-(2-Hydroxymethyl-3-Chloro-4-Hydroxyphenyl)-Anthranilic Acid; N-(2-Formyl-3-Chlorophenyl) Anthranilic Acid; N-(2-Methyl-3- Chloro-4-Hydroxyphenyl)-Anthranilic Acid; Tolfenamic Acid M4A; N-(2-Methyl-3-Chloro-5-Hydroxyphenyl)-Anthranilic Acid; Tolfenamic Acid M5A; Tolfenamic Acid M5B; N-(2-Carboxy-3-Chlorophenyl)-Anthranilic Acid; N-(2-Methyl-3-Chloro-4-Metoxyphenyl)-Anthranilic Acid; Telmisartan; Telmisartan Glucuronide; trimethylamine; thiomethyl-conjugate-acetaminophen; Trimethylamine N-oxide; Tolcapone; Tolcapone N-Acetyl Amino Metabolite; Tolcapone N-Acetyl Amino Glucuronide; Tolcapone Amine Derivative; Tolcapone Amine Glucuronide; Tolcapone 3-Beta-D-Glucuronide; Tempol 1-O-Glucuronide And 4-O-Glucoside; Tempol 4-O-Glucoside; Tempol 4-O-Glucuronide; Tempol Hydroxylamine; Trehalose; L-tryptophan; thiomethyl-sulphoxide-acetaminophen-glucuronide; thiosulfate(2-); tetradecanoate (n-C14:0); L-tyrosine; uracil; Uridine; L-valine; Xanthine; xanthosine; aldehydo-D-xylose; Zinc.

Genes: A1UK_RS07180, WP_001571943.1, A1UK_RS21455, A1UK_RS06935, A1UK_RS04155, A1UK_RS19610, A1UK_RS01725, A1UK_RS02385, A1UK_RS22005, A1UK_RS10525, A1UK_RS04145, WP_000072062.1, A1UK_RS17195, WP_001281251.1, A1UK_RS11385, A1UK_RS03040, A1UK_RS04160, WP_001295576.1, A1UK_RS16115, A1UK_RS07100, A1UK_RS20625, A1UK_RS05755, A1UK_RS05635, A1UK_RS05780, A1UK_RS22080, A1UK_RS05750, A1UK_RS05790, A1UK_RS05690, A1UK_RS14005, A1UK_RS05785, A1UK_RS01350, A1UK_RS08255, A1UK_RS05710, A1UK_RS00755, A1UK_RS04430, A1UK_RS05745, A1UK_RS14000, A1UK_RS05685, A1UK_RS05675, A1UK_RS04165, A1UK_RS20330, A1UK_RS17945, A1UK_RS19600, A1UK_RS14015, A1UK_RS21300, A1UK_RS02380, A1UK_RS13275, A1UK_RS05630, A1UK_RS09160, A1UK_RS04425, A1UK_RS22805, A1UK_RS05800, A1UK_RS14415, A1UK_RS06150, A1UK_RS02120, A1UK_RS00740, A1UK_RS08805, A1UK_RS10020, WP_000004454.1, A1UK_RS05835, A1UK_RS02130, A1UK_RS12080, A1UK_RS00455, A1UK_RS11970, A1UK_RS13220, A1UK_RS03720, A1UK_RS05715, A1UK_RS00745, A1UK_RS06450, A1UK_RS21985, A1UK_RS17245, A1UK_RS05665, A1UK_RS02125, A1UK_RS08820, A1UK_RS05760, A1UK_RS05735, A1UK_RS05765, A1UK_RS14020, A1UK_RS05705, A1UK_RS22795, A1UK_RS05445, A1UK_RS05740, A1UK_RS03715, A1UK_RS06345, A1UK_RS05695, A1UK_RS05680, A1UK_RS21305, A1UK_RS05775, A1UK_RS05670, A1UK_RS14010, A1UK_RS06155, A1UK_RS06940, A1UK_RS05720, A1UK_RS06350, A1UK_RS10580, A1UK_RS05700, A1UK_RS05725, A1UK_RS05730, A1UK_RS09750, A1UK_RS02110, WP_001031055.1, A1UK_RS06430, A1UK_RS04170, WP_000239730.1, A1UK_RS08810, A1UK_RS10895, A1UK_RS05795, A1UK_RS06985, A1UK_RS06930, WP_000437371.1, A1UK_RS02115